One subsystem of model (SysBioChalmers/EnzymeConstrained_humanModels), a genome-scale metabolic model of Homo sapiens: 2696 reactions and 572 genes (part 10 of 15).

1525. HMR_6059
   H+ [extracellular] + thiamin [extracellular] => H+ [cytosol] + thiamin [cytosol]
   Genes: SLC19A2 or SLC19A3
   Evidence: PMID 14770311

1526. Thiamine Transport in via Proton Antiport
   H+ [cytosol] + thiamin [extracellular] <=> H+ [extracellular] + thiamin [cytosol]
   Genes: SLC19A2 or SLC19A3

1527. HMR_6247
   prostaglandin F2alpha [extracellular] => prostaglandin F2alpha [cytosol]
   Genes: SLC22A2 or SLC22A3 or SLCO2A1 or SLC22A1
   Evidence: PMID 12883891, 12856180, 11023036, 1554704, 18021224, 4553030, 793184, 8725559, 8781017, 12739169

1528. HMR_6266
   prostaglandin D2 [extracellular] => prostaglandin D2 [cytosol]
   Genes: SLCO2A1
   Evidence: PMID 12883891, 12856180, 11023036, 1554704, 18021224, 4553030, 793184, 8725559, 8781017, 12739169

1529. HMR_6275
   ascorbate [extracellular] + 2 Na+ [extracellular] => ascorbate [cytosol] + 2 Na+ [cytosol]
   Genes: SLC23A2 or SLC23A1
   Evidence: PMID 12845532

1530. HMR_6406
   ATP [cytosol] + H2O [cytosol] + lipoic acid [extracellular] + 2 Na+ [extracellular] => ADP [cytosol] + lipoic acid [cytosol] + 2 Na+ [cytosol] + Pi [cytosol]
   Genes: SLC5A6
   Evidence: PMID 16415531

1531. HMR_6424
   alpha-tocotrienol [cytosol] <=> alpha-tocotrienol [extracellular]

1532. HMR_6439
   gamma-tocotrienol [extracellular] => gamma-tocotrienol [cytosol]

1533. HMR_6440
   gamma-tocotrienol [cytosol] <=> gamma-tocotrienol [endoplasmic reticulum]

1534. HMR_6462
   gamma-tocopherol [cytosol] <=> gamma-tocopherol [extracellular]

1535. HMR_6474
   alpha-tocopherol [cytosol] <=> alpha-tocopherol [extracellular]
   Genes: NPC1L1 or SCARB1

1536. HMR_6512
   FAD [cytosol] <=> FAD [extracellular]
   Genes: MTREX or PHPT1 or MTMR1 or PLPP1 or TRNT1 or MTMR2 or SGPP1 or MTMR6 or PLPP2 or PLPP3 or SGPP2
   Evidence: PMID 14977409, 17466261

1537. HMR_6516
   hydrogen-cyanide [cytosol] <=> hydrogen-cyanide [extracellular]

1538. HMR_6628
   retinol [extracellular] => retinol [cytosol]
   Genes: RBP2 or RBP1 or STRA6 or RBP4

1539. HMR 6629
   retinol [cytosol] <=> retinol [endoplasmic reticulum]

1540. HMR_7109
   benzo[a]pyrene [extracellular] => benzo[a]pyrene [cytosol]

1541. HMR_7111
   naphthalene [extracellular] => naphthalene [cytosol]

1542. HMR_7113
   aflatoxin B1 [extracellular] => aflatoxin B1 [cytosol]

1543. HMR_7115
   trichloroethene [extracellular] => trichloroethene [cytosol]

1544. HMR_7117
   bromobenzene [extracellular] => bromobenzene [cytosol]

1545. HMR_7119
   7,12-dimethylbenz[a]anthracene [extracellular] => 7,12-dimethylbenz[a]anthracene [cytosol]

1546. HMR_7121
   4-(n-nitrosomethylamino)-1-(3-pyridyl)-1-butanone [extracellular] => 4-(n-nitrosomethylamino)-1-(3-pyridyl)-1-butanone [cytosol]

1547. HMR_7123
   1-nitronaphthalene [extracellular] => 1-nitronaphthalene [cytosol]

1548. HMR_7125
   1,1-dichloroethylene [extracellular] => 1,1-dichloroethylene [cytosol]

1549. HMR_7127
   1,2-dibromoethane [extracellular] => 1,2-dibromoethane [cytosol]

1550. HMR_7499
   chondroitin sulfate A (GalNAc4S-GlcA) proteoglycan [Golgi apparatus] => chondroitin sulfate A (GalNAc4S-GlcA) proteoglycan [extracellular]
   Genes: SLC29A2

1551. HMR_7500
   chondroitin sulfate A (GalNAc4S-GlcA) proteoglycan [extracellular] => chondroitin sulfate A (GalNAc4S-GlcA) proteoglycan [lysosome]

1552. HMR_7634
   3 5-hydroxy-L-tryptophan [cytosol] + 2 ATP [cytosol] + 2 H2O [cytosol] => 3 5-hydroxy-L-tryptophan [extracellular] + 2 ADP [cytosol] + 2 Pi [cytosol]
   Genes: SLC18A1 or SLC18A2

1553. HMR_7635
   3 adrenaline [cytosol] + 2 ATP [cytosol] + 2 H2O [cytosol] => 2 ADP [cytosol] + 3 adrenaline [extracellular] + 2 Pi [cytosol]
   Genes: SLC18A1 or SLC18A2

1554. HMR_9192
   adrenaline [cytosol] <=> adrenaline [extracellular]
   Genes: SLC22A2 or SLC29A4 or SLC22A1

1555. HMR_7639
   D-aspartate [extracellular] + H+ [extracellular] + K+ [cytosol] + 3 Na+ [extracellular] => D-aspartate [cytosol] + H+ [cytosol] + K+ [extracellular] + 3 Na+ [cytosol]
   Genes: SLC1A3 or SLC1A6 or SLC1A1 or SLC1A2 or SLC1A7

1556. HMR_7640
   D-aspartate [cytosol] <=> D-aspartate [peroxisome]

1557. HMR_7666
   biotin [extracellular] + H+ [extracellular] => biotin [cytosol] + H+ [cytosol]
   Genes: SLC16A1

1558. HMR_7667
   ATP [cytosol] + biotin [extracellular] + H2O [cytosol] + 2 Na+ [extracellular] => ADP [cytosol] + biotin [cytosol] + 2 Na+ [cytosol] + Pi [cytosol]
   Genes: SLC5A6

1559. HMR_7680
   cys-gly [extracellular] + 2 H+ [extracellular] => cys-gly [cytosol] + 2 H+ [cytosol]
   Genes: SLC15A1 or SLC15A2

1560. HMR_7690
   PNP [cytosol] <=> PNP [extracellular]

1561. HMR_7691
   ATP [cytosol] + cAMP [cytosol] + H2O [cytosol] => ADP [cytosol] + cAMP [extracellular] + Pi [cytosol]
   Genes: ABCC5 or ABCC4

1562. HMR_7692
   ATP [cytosol] + cGMP [cytosol] + H2O [cytosol] => ADP [cytosol] + cGMP [extracellular] + Pi [cytosol]
   Genes: ABCC5 or ABCC4

1563. HMR_7735
   heme [cytosol] <=> heme [extracellular]
   Genes: SLC46A1
   Evidence: PMID 17129779

1564. HMR_7896
   ethanolamine [cytosol] <=> ethanolamine [extracellular]

1565. HMR 7898
   ITP [cytosol] <=> ITP [extracellular]

1566. HMR 7900
   dITP [cytosol] <=> dITP [extracellular]

1567. HMR_7904
   Na+ [extracellular] + selenate [extracellular] => Na+ [cytosol] + selenate [cytosol]
   Genes: SLC13A1

1568. HMR_7905
   ADP-ribose [cytosol] <=> ADP-ribose [extracellular]
   Genes: CD38

1569. HMR_7964
   ATP [cytosol] + estrone-glucuronide [cytosol] + H2O [cytosol] => ADP [cytosol] + estrone-glucuronide [extracellular] + Pi [cytosol]
   Genes: ABCC3

1570. HMR_7967
   androsterone-glucuronide [cytosol] + ATP [cytosol] + H2O [cytosol] => ADP [cytosol] + androsterone-glucuronide [extracellular] + Pi [cytosol]
   Genes: ABCC1

1571. HMR_7982
   ATP [cytosol] + etiocholan-3alpha-ol-17-one 3-glucuronide [cytosol] + H2O [cytosol] => ADP [cytosol] + etiocholan-3alpha-ol-17-one 3-glucuronide [extracellular] + Pi [cytosol]
   Genes: ABCC1

1572. HMR_7986
   16-glucuronide-estriol [cytosol] + ATP [cytosol] + H2O [cytosol] => 16-glucuronide-estriol [extracellular] + ADP [cytosol] + Pi [cytosol]
   Genes: ABCC1

1573. HMR_7990
   5alpha-dihydrotestosterone-glucuronide [cytosol] + ATP [cytosol] + H2O [cytosol] => 5alpha-dihydrotestosterone-glucuronide [extracellular] + ADP [cytosol] + Pi [cytosol]
   Genes: ABCC1

1574. HMR_7994
   vitamin D2 [cytosol] <=> vitamin D2 [extracellular]

1575. HMR_8031
   debrisoquin [cytosol] <=> debrisoquin [extracellular]
   Genes: SLC22A2

1576. HMR_8039
   coumarin [cytosol] <=> coumarin [extracellular]

1577. HMR_8042
   antipyrine [cytosol] <=> antipyrine [extracellular]

1578. HMR_8045
   omeprazole [cytosol] <=> omeprazole [extracellular]

1579. HMR_8048
   paclitaxel [cytosol] <=> paclitaxel [extracellular]

1580. HMR_8051
   tolbutamide [cytosol] <=> tolbutamide [extracellular]

1581. HMR_8054
   nifedipine [cytosol] <=> nifedipine [extracellular]

1582. HMR_8057
   ebastine [cytosol] <=> ebastine [extracellular]

1583. HMR_8073
   deoxyribose [cytosol] <=> deoxyribose [extracellular]

1584. HMR_8225
   acetyl-CoA [cytosol] <=> acetyl-CoA [Golgi apparatus]
   Genes: SLC33A1

1585. HMR_8340
   L-arabinose [cytosol] <=> L-arabinose [extracellular]

1586. HMR_8364
   acetone [extracellular] + H+ [extracellular] => acetone [cytosol] + H+ [cytosol]
   Genes: SLC16A7 or SLC16A3 or SLC16A1

1587. HMR_8365
   acetone [cytosol] + H+ [inner mitochondria] => acetone [mitochondria] + H+ [mitochondria]
   Genes: SLC16A1

1588. HMR 8374
   chitin-component [cytosol] <=> chitin-component [extracellular]

1589. HMR 8567
   maltodecaose [cytosol] <=> maltodecaose [extracellular]

1590. HMR_8586
   maltose [cytosol] <=> maltose [extracellular]
   Genes: SLC2A3

1591. HMR_8595
   limonene [cytosol] <=> limonene [extracellular]

1592. HMR_8600
   (+)-alpha-pinene [cytosol] <=> (+)-alpha-pinene [extracellular]

1593. HMR_8612
   aquacob(III)alamin [extracellular] => aquacob(III)alamin [cytosol]

1594. HMR_8636
   cytosine [cytosol] <=> cytosine [extracellular]
   Genes: SLC29A2

1595. HMR_8678
   cortisol [cytosol] <=> cortisol [extracellular]

1596. HMR_8696
   beta-carotene [cytosol] <=> beta-carotene [extracellular]

1597. HMR_8732
   3 Na+ [extracellular] + selenate [extracellular] => 3 Na+ [cytosol] + selenate [cytosol]
   Genes: SLC13A1

1598. HMR_8760
   D-tagatose [extracellular] => D-tagatose [cytosol]

1599. HMR_8846
   dehydroascorbic acid [cytosol] <=> dehydroascorbic acid [extracellular]
   Genes: SLC2A3 or SLC2A1 or SLC2A4

1600. HMR_8850
   ATP [cytosol] + H2O [cytosol] + testosterone glucuronide [cytosol] => ADP [cytosol] + Pi [cytosol] + testosterone glucuronide [extracellular]
   Genes: ABCC1

1601. HMR_8853
   3 Na+ [extracellular] + thiosulfate [extracellular] => 3 Na+ [cytosol] + thiosulfate [cytosol]
   Genes: SLC13A1

1602. HMR_8867
   D-xylose [cytosol] <=> D-xylose [extracellular]
   Genes: SLC2A3

1603. HMR_8889
   betaine [extracellular] + 2 Na+ [extracellular] => betaine [cytosol] + 2 Na+ [cytosol]
   Genes: SLC6A12

1604. HMR_8892, EC 3.6.3.10
   ATP [cytosol] + H2O [cytosol] + K+ [extracellular] => ADP [cytosol] + K+ [cytosol] + Pi [cytosol]
   Genes: ATP12A or ATP4A or ATP4B

1605. HMR_8913
   lactose [Golgi apparatus] => lactose [cytosol]

1606. HMR_8763
   lactose [cytosol] <=> lactose [lysosome]

1607. HMR_8925
   Na+ [extracellular] + NH3 [cytosol] => Na+ [cytosol] + NH3 [extracellular]
   Genes: SLC9A3 or SLC9A1 or SLC9A2

1608. HMR_8929
   D-proline [extracellular] + H+ [extracellular] => D-proline [cytosol] + H+ [cytosol]
   Genes: SLC36A1

1609. HMR_8930
   ATP [cytosol] + H2O [cytosol] + 2 Na+ [extracellular] + pantothenate [extracellular] => ADP [cytosol] + 2 Na+ [cytosol] + pantothenate [cytosol] + Pi [cytosol]
   Genes: SLC5A6

1610. HMR_9173
   XTP [cytosol] <=> XTP [extracellular]

1611. HMR 9178
   etiocholanolone [cytosol] <=> etiocholanolone [extracellular]

1612. HMR_9182
   D-arginine [cytosol] <=> D-arginine [extracellular]

1613. HMR_9183
   ADP-glucose [cytosol] <=> ADP-glucose [extracellular]

1614. HMR 9184
   ADP-mannose [cytosol] <=> ADP-mannose [extracellular]

1615. HMR 9185
   D-ribulose [cytosol] <=> D-ribulose [extracellular]

1616. HMR_9193
   agmatine [cytosol] <=> agmatine [extracellular]
   Genes: SLC22A2

1617. HMR_9607
   2 Na+ [extracellular] + pantothenate [extracellular] => 2 Na+ [cytosol] + pantothenate [cytosol]
   Genes: SLC5A6

1618. HMR 9608
   lipoic acid [extracellular] + 2 Na+ [extracellular] => lipoic acid [cytosol] + 2 Na+ [cytosol]
   Genes: SLC5A6

1619. HMR 9609
   biotin [extracellular] + 2 Na+ [extracellular] => biotin [cytosol] + 2 Na+ [cytosol]
   Genes: SLC5A6

1620. Na+/succinate symporter
   Na+ [extracellular] + succinate [extracellular] => Na+ [cytosol] + succinate [cytosol]
   Genes: SLC13A2

1621. HMR_9618
   1-methylnicotinamide [cytosol] <=> 1-methylnicotinamide [extracellular]
   Genes: SLC22A2 or SLC22A1

1622. HMR_4312
   D-glucitol [cytosol] <=> D-glucitol [extracellular]
   Genes: ARCN1 or COPE or COPA or COPB1 or COPG2 or COPG1 or COPB2

1623. HMR_0169
   hexanoyl-CoA [cytosol] <=> hexanoyl-CoA [mitochondria]
   Genes: DBI

1624. HMR 0182
   decanoyl-CoA [cytosol] <=> decanoyl-CoA [mitochondria]

1625. HMR_0578
   acyl-CoA-CL pool [cytosol] => acyl-CoA-CL pool [mitochondria]
   Evidence: PMID 1550861

1626. HMR 0962
   5(S)-HPETE [cytosol] <=> 5(S)-HPETE [mitochondria]

1627. HMR_1187
   5-oxo-(6E)-12-epi-LTB4 [cytosol] <=> 5-oxo-(6E)-12-epi-LTB4 [mitochondria]

1628. HMR 1243
   20-COOH-10,11-dihydro-LTB4 [cytosol] <=> 20-COOH-10,11-dihydro-LTB4 [mitochondria]

1629. HMR_1925
   cholesterol-STAR [cytosol] <=> cholesterol-STAR [mitochondria]

1630. HMR_1936
   pregnenolone [cytosol] <=> pregnenolone [mitochondria]

1631. HMR_1994
   11-deoxycortisol [cytosol] => 11-deoxycortisol [mitochondria]
   Evidence: PMID 15583024

1632. HMR_2008
   11-deoxycorticosterone [cytosol] => 11-deoxycorticosterone [mitochondria]
   Evidence: PMID 15583024

1633. HMR_2116
   vitamin D3 [cytosol] + H+ [inner mitochondria] => H+ [mitochondria] + vitamin D3 [mitochondria]
   Genes: FOSL1

1634. HMR_2141, EC 1.14.13.126
   calcitriol + H+ + NADPH + O2 => calcitetrol + H2O + NADP+  (mitochondria)
   Genes: CYP24A1

1635. HMR_3762
   2-methyl-3-oxopropanoate [cytosol] <=> 2-methyl-3-oxopropanoate [mitochondria]

1636. HMR 4266
   nicotinamide D-ribonucleotide [cytosol] <=> nicotinamide D-ribonucleotide [mitochondria]

1637. HMR_4720
   pantetheine [cytosol] <=> pantetheine [mitochondria]

1638. HMR_4729
   N-pantothenoylcysteine [cytosol] <=> N-pantothenoylcysteine [mitochondria]

1639. HMR_4743
   5-aminolevulinate [cytosol] <=> 5-aminolevulinate [mitochondria]

1640. HMR_4754
   protoporphyrinogen IX [cytosol] => protoporphyrinogen IX [mitochondria]
   Genes: ABCB6

1641. HMR 4756
   protoporphyrin [cytosol] <=> protoporphyrin [mitochondria]
   Genes: ABCB6

1642. HMR_4760
   heme [cytosol] <=> heme [mitochondria]
   Genes: ABCB6
   Evidence: PMID 17785948

1643. HMR_4843
   GDP [cytosol] + GTP [mitochondria] <=> GDP [mitochondria] + GTP [cytosol]
   Genes: ALDH3A1 or ALDH3B2 or ALDH1A3
   Evidence: PMID 11078702

1644. HMR_4888
   H2O [cytosol] <=> H2O [mitochondria]
   Genes: AQP8
   Evidence: PMID 3888072, 4684694

1645. HMR_4914
   CoA [cytosol] <=> CoA [mitochondria]
   Genes: SLC25A16
   Evidence: PMID 14598172

1646. HMR_4951
   urea [cytosol] <=> urea [mitochondria]
   Genes: AQP9
   Evidence: PMID 10505683, 10747366, 11546670, 12571750, 12856182, 8514890, 9124577

1647. HMR_4979
   thymine [cytosol] => thymine [mitochondria]
   Evidence: PMID 12838422, 168203, 3728675, 8438778, 12006583, 14747464, 16595656, 17187757, 17279066, 6778226, 7479738, 7419607, 1260500

1648. HMR_5022
   NH4+ [cytosol] <=> NH4+ [mitochondria]
   Genes: RHAG or RHBG or RHCG

1649. HMR_5036
   guanosine [mitochondria] => guanosine [cytosol]
   Genes: SLC29A1
   Evidence: PMID 12838422, 12006583, 14747464, 16595656, 17187757, 17279066, 7479738

1650. HMR_5037
   guanosine [cytosol] <=> guanosine [extracellular]
   Genes: SLC29A1 or SLC29A2
   Evidence: PMID 12838422, 12006583, 14747464, 16595656, 17187757, 17279066, 7479738

1651. HMR_5129
   guanosine [extracellular] + Na+ [extracellular] => guanosine [cytosol] + Na+ [cytosol]
   Genes: SLC28A2 or SLC28A3
   Evidence: PMID 12856181, 10772724

1652. HMR_7729
   guanosine [cytosol] <=> guanosine [lysosome]
   Genes: SLC29A3

1653. Guanosine Transport in via Proton Symport Reversible
   guanosine [extracellular] + H+ [extracellular] <=> guanosine [cytosol] + H+ [cytosol]
   Genes: SLC28A3

1654. HMR_6360
   guanosine [extracellular] + 2 Na+ [extracellular] => guanosine [cytosol] + 2 Na+ [cytosol]
   Genes: SLC28A3
   Evidence: PMID 12856181

1655. HMR_5043
   Pi [cytosol] + H+ [inner mitochondria] => H+ [mitochondria] + Pi [mitochondria]
   Genes: SLC25A3
   Evidence: PMID 14598172, 18406340, 2670944, 8132483

1656. HMR_5222
   mitoApo-[ACP] [cytosol] => mitoApo-[ACP] [mitochondria]

1657. HMR_5225
   STAR [mitochondria] => STAR [cytosol]

1658. HMR_5227
   apocytochrome-C [cytosol] <=> apocytochrome-C [mitochondria]

1659. HMR_6328
   ADP [cytosol] + ATP [mitochondria] <=> ADP [mitochondria] + ATP [cytosol]
   Genes: SLC25A5 or SLC25A4 or ENSG00000169100
   Evidence: PMID 1459, 18406340, 8132483, 14598172

1660. HMR_6338
   ATP [mitochondria] + dATP [cytosol] => ATP [cytosol] + dATP [mitochondria]
   Genes: SLC25A19
   Evidence: PMID 14598172

1661. HMR_6339
   ATP [mitochondria] + dGTP [cytosol] => ATP [cytosol] + dGTP [mitochondria]
   Genes: SLC25A19
   Evidence: PMID 14598172

1662. HMR_6340
   ATP [mitochondria] + dUTP [cytosol] => ATP [cytosol] + dUTP [mitochondria]
   Genes: SLC25A19
   Evidence: PMID 14598172

1663. HMR_6341
   ADP [mitochondria] + dATP [cytosol] => ADP [cytosol] + dATP [mitochondria]
   Genes: SLC25A19
   Evidence: PMID 14598172

1664. HMR_6342
   ADP [mitochondria] + dGTP [cytosol] => ADP [cytosol] + dGTP [mitochondria]
   Genes: SLC25A19
   Evidence: PMID 14598172

1665. HMR_6343
   ADP [mitochondria] + dUTP [cytosol] => ADP [cytosol] + dUTP [mitochondria]
   Genes: SLC25A19
   Evidence: PMID 14598172

1666. HMR_6389
   Pi [mitochondria] + sn-glycerol-3-phosphate [cytosol] => Pi [cytosol] + sn-glycerol-3-phosphate [mitochondria]
   Genes: SLC37A1
   Evidence: PMID 12811562

1667. HMR_6431
   13-carboxy-alpha-tocotrienol [cytosol] => 13-carboxy-alpha-tocotrienol [mitochondria]

1668. HMR_6438
   3-carboxy-alpha-chromanol [cytosol] <=> 3-carboxy-alpha-chromanol [mitochondria]

1669. HMR_6446
   13-carboxy-gamma-tocotrienol [cytosol] => 13-carboxy-gamma-tocotrienol [mitochondria]

1670. HMR_6454
   gamma-carboxyethyl-hydroxychroman [mitochondria] => gamma-carboxyethyl-hydroxychroman [cytosol]

1671. HMR_6469
   13-carboxy-gamma-tocopherol [cytosol] => 13-carboxy-gamma-tocopherol [mitochondria]

1672. HMR_6481
   13-carboxy-alpha-tocopherol [cytosol] => 13-carboxy-alpha-tocopherol [mitochondria]

1673. HMR_6890
   4-hydroxybenzoate [cytosol] <=> 4-hydroxybenzoate [mitochondria]

1674. HMR_6902
   all-trans-decaprenyl-diphosphate [cytosol] <=> all-trans-decaprenyl-diphosphate [mitochondria]

1675. HMR_7638
   H+ [inner mitochondria] => H+ [mitochondria]
   Genes: SLC25A14 or UCP1 or SLC25A27 or UCP3 or UCP2

1676. HMR 7757
   succinyl-CoA [cytosol] + H+ [inner mitochondria] => H+ [mitochondria] + succinyl-CoA [mitochondria]
   Genes: DBI

1677. HMR 7758
   choloyl-CoA [cytosol] + H+ [inner mitochondria] => choloyl-CoA [mitochondria] + H+ [mitochondria]
   Genes: DBI

1678. HMR_7769
   SAH [cytosol] + SAM [mitochondria] <=> SAH [mitochondria] + SAM [cytosol]
   Genes: SLC25A26
   Evidence: PMID 14674884

1679. HMR_7833
   ATP [mitochondria] + dTTP [cytosol] => ATP [cytosol] + dTTP [mitochondria]
   Genes: SLC25A19

1680. HMR_7834
   ADP [mitochondria] + dTTP [cytosol] => ADP [cytosol] + dTTP [mitochondria]
   Genes: SLC25A19

1681. HMR_7845
   ADP [mitochondria] + dCTP [cytosol] => ADP [cytosol] + dCTP [mitochondria]
   Genes: SLC25A19

1682. HMR_7846
   ATP [mitochondria] + dCTP [cytosol] => ATP [cytosol] + dCTP [mitochondria]
   Genes: SLC25A19

1683. HMR_7995
   vitamin D2 [cytosol] <=> vitamin D2 [mitochondria]

1684. HMR_8089
   L-3-amino-isobutanoate [mitochondria] => L-3-amino-isobutanoate [cytosol]
   Genes: ABAT

1685. HMR_8356
   acetaldehyde [cytosol] <=> acetaldehyde [mitochondria]

1686. HMR_8438
   dimethylglycine [cytosol] <=> dimethylglycine [mitochondria]

1687. HMR 8505
   lactaldehyde [cytosol] <=> lactaldehyde [mitochondria]

1688. HMR 8510
   (R)-S-lactoylglutathione [cytosol] <=> (R)-S-lactoylglutathione [mitochondria]

1689. HMR_8562
   indole-3-acetaldehyde [cytosol] <=> indole-3-acetaldehyde [mitochondria]

1690. HMR_8614
   cob(II)alamin [cytosol] => cob(II)alamin [mitochondria]
   Genes: ENSG00000151611

1691. HMR_8627
   N-acetyl-L-aspartate [mitochondria] => N-acetyl-L-aspartate [cytosol]

1692. HMR 8776
   hydroxypyruvate [cytosol] <=> hydroxypyruvate [mitochondria]

1693. HMR_8785
   imidazole-4-acetaldehyde [cytosol] <=> imidazole-4-acetaldehyde [mitochondria]

1694. HMR_1188
   5-oxo-(6E)-12-epi-LTB4 [cytosol] <=> 5-oxo-(6E)-12-epi-LTB4 [peroxisome]

1695. HMR 1242
   20-COOH-10,11-dihydro-LTB4 [cytosol] <=> 20-COOH-10,11-dihydro-LTB4 [peroxisome]

1696. HMR_1443
   (R)-mevalonate [cytosol] <=> (R)-mevalonate [peroxisome]
   Genes: SLC16A1
   Evidence: PMID 17180682

1697. HMR_2407
   (6Z,9Z,12Z,15Z,18Z)-tetracosapentaenoyl-CoA [cytosol] <=> (6Z,9Z,12Z,15Z,18Z)-tetracosapentaenoyl-CoA [peroxisome]
   Genes: ABCD1

1698. HMR_2509
   (6Z,9Z,12Z,15Z,18Z,21Z)-tetracosahexaenoyl-CoA [cytosol] <=> (6Z,9Z,12Z,15Z,18Z,21Z)-tetracosahexaenoyl-CoA [peroxisome]
   Genes: ABCD1

1699. HMR_3008
   ATP [cytosol] + H2O [cytosol] + propanoyl-CoA [cytosol] => ADP [cytosol] + Pi [cytosol] + propanoyl-CoA [peroxisome]
   Genes: IDH3G or PDZD4 or ABCD1 or SLC6A8 or PNCK or DUSP9 or SSR4 or SRPK3 or BCAP31 or PLXNB3 or L1CAM
   Evidence: PMID 18619829

1700. HMR_3017
   (13Z)-eicosenoyl-CoA [cytosol] + ATP [cytosol] + H2O [cytosol] => (13Z)-eicosenoyl-CoA [peroxisome] + ADP [cytosol] + Pi [cytosol]
   Genes: IDH3G or PDZD4 or ABCD1 or SLC6A8 or PNCK or DUSP9 or SSR4 or SRPK3 or BCAP31 or PLXNB3 or L1CAM
   Evidence: PMID 18619829

1701. HMR 3018
   tricosanoyl-CoA [cytosol] <=> tricosanoyl-CoA [peroxisome]
   Genes: ABCD1

1702. HMR_3020
   (15Z)-tetracosenoyl-CoA [cytosol] => (15Z)-tetracosenoyl-CoA [peroxisome]
   Genes: ABCD1

1703. HMR 3021
   12,15,18,21-tetracosatetraenoyl-CoA [cytosol] <=> 12,15,18,21-tetracosatetraenoyl-CoA [peroxisome]
   Genes: ABCD1

1704. HMR_3022
   hexacosanoyl-CoA [cytosol] <=> hexacosanoyl-CoA [peroxisome]
   Genes: ABCD1
   Evidence: PMID 18757502

1705. HMR 3023
   hexacosenoyl-CoA [cytosol] => hexacosenoyl-CoA [peroxisome]
   Genes: ABCD1

1706. HMR_3024
   (9Z,12Z,15Z,18Z,21Z)-tetracosapentaenoyl-CoA [cytosol] <=> (9Z,12Z,15Z,18Z,21Z)-tetracosapentaenoyl-CoA [peroxisome]
   Genes: ABCD1

1707. HMR_3025
   (9Z,12Z,15Z,18Z)-tetracosatetraenoyl-CoA [cytosol] <=> (9Z,12Z,15Z,18Z)-tetracosatetraenoyl-CoA [peroxisome]
   Genes: ABCD1

1708. HMR_3473
   AMP [peroxisome] + ATP [cytosol] => AMP [cytosol] + ATP [peroxisome]
   Genes: SLC25A17
   Evidence: PMID 16756494, 9874197, 12445829, 14598172, 18406340, 9759482

1709. HMR_4393
   DHAP [cytosol] <=> DHAP [peroxisome]
   Evidence: PMID 17045662

1710. HMR_4908
   ADP [cytosol] + ATP [peroxisome] <=> ADP [peroxisome] + ATP [cytosol]
   Genes: NME1-NME2 or NME3 or NME4 or NME5 or NME7 or AK9 or NME6 or NME1 or NME2
   Evidence: PMID 1459, 18406340, 8132483, 14598172

1711. HMR_6928
   spermine [cytosol] <=> spermine [peroxisome]

1712. HMR_7590
   acylglycerone-phosphate [cytosol] <=> acylglycerone-phosphate [peroxisome]

1713. HMR_7596
   alkyl-glycerone-3-phosphate [cytosol] <=> alkyl-glycerone-3-phosphate [peroxisome]

1714. HMR_7705
   glycolate [cytosol] => glycolate [peroxisome]

1715. HMR_8414
   O2- [cytosol] <=> O2- [peroxisome]

1716. HMR_8754
   hypoxanthine [cytosol] => hypoxanthine [peroxisome]

1717. HMR_8756
   ethanol [cytosol] <=> ethanol [peroxisome]

1718. HMR_9181
   D-arginine [cytosol] <=> D-arginine [peroxisome]

1719. HMR_4274
   deamido-NAD [cytosol] <=> deamido-NAD [nucleus]

1720. HMR_4535
   CMP-N-acetylneuraminate [cytosol] <=> CMP-N-acetylneuraminate [nucleus]
   Genes: SLC35A1

1721. HMR 6617
   thioredoxin [cytosol] <=> thioredoxin [nucleus]

1722. HMR_7653
   5-pp-inspP5 [cytosol] <=> 5-pp-inspP5 [nucleus]

1723. HMR_7664
   biocytin [cytosol] <=> biocytin [nucleus]

1724. HMR_7765
   SAM [cytosol] <=> SAM [nucleus]

1725. HMR_7767
   SAH [cytosol] <=> SAH [nucleus]

1726. HMR_7792
   GTP [cytosol] <=> GTP [nucleus]

1727. HMR_7796
   UTP [cytosol] <=> UTP [nucleus]
   Genes: NUP160 or NUP133 or NUP37 or NUP50 or NUP188 or NUP93 or NUP88 or NUP98 or NUP107 or NUP155 or NUP43 or NUP153 or NUP85 or NUP214 or NUP210 or NUP42 or NUP54 or NUP58 or NUP210L or RANBP2 or NUP205 or NUP35 or NUP62CL or NUP62 or LENG9

1728. HMR_8024
   [protein]-L-lysine [cytosol] <=> [protein]-L-lysine [nucleus]

1729. HMR_8028
   [protein]-N6,N6,N6-trimethyl-L-lysine [nucleus] => [protein]-N6,N6,N6-trimethyl-L-lysine [endoplasmic reticulum]

1730. HMR_8082
   cGMP [cytosol] <=> cGMP [nucleus]

1731. HMR_8412
   O2- [cytosol] <=> O2- [nucleus]

1732. HMR_8639
   DNA [cytosol] <=> DNA [nucleus]

1733. HMR_8789
   nicotinamide D-ribonucleotide [cytosol] <=> nicotinamide D-ribonucleotide [nucleus]

1734. HMR_8828
   PI pool [cytosol] <=> PI pool [nucleus]

1735. HMR_8840
   1D-myo-inositol-1,3,4,6-tetrakisphosphate [cytosol] <=> 1D-myo-inositol-1,3,4,6-tetrakisphosphate [nucleus]

1736. HMR_8844
   1D-myo-inositol-bisdiphosphate-tetrakisphosphate [cytosol] <=> 1D-myo-inositol-bisdiphosphate-tetrakisphosphate [nucleus]

1737. HMR_8638
   se-adenosylselenomethionine [cytosol] <=> se-adenosylselenomethionine [nucleus]

1738. HMR 0831
   GM1 [cytosol] <=> GM1 [lysosome]

1739. HMR 0913
   psychosine [cytosol] <=> psychosine [lysosome]

1740. HMR_0929
   PAPS [cytosol] <=> PAPS [lysosome]

1741. HMR_3987
   chitobiose [extracellular] => chitobiose [lysosome]
   Evidence: PMID 17267599

1742. HMR_4907
   ADP [lysosome] + ATP [cytosol] => ADP [cytosol] + ATP [lysosome]
   Genes: NME1-NME2 or NME3 or NME4 or NME5 or NME7 or AK9 or NME6 or NME1 or NME2
   Evidence: PMID 1459, 18406340, 8132483, 14598172

1743. HMR_5047
   Pi [lysosome] => Pi [cytosol]
   Genes: SLC25A19
   Evidence: PMID 8691743

1744. HMR_5048
   arginine [lysosome] => arginine [cytosol]
   Genes: SLC36A1
   Evidence: PMID 17466261, 7718542, 10049700, 10072483, 10391915, 10574970, 11004451, 11311135, 11389679, 11557028, 11564694, 11742812, 11827462, 12117417, 12824232, 14574404, 14770310, 7690540, 9751058, 9759917, 12883891, 16288981, 1904693, 4424190, 6432599, 9868191, 15465786, 16082501

1745. HMR_5049
   asparagine [lysosome] => asparagine [cytosol]
   Genes: SLC36A1
   Evidence: PMID 11452978

1746. HMR_5050
   aspartate [lysosome] => aspartate [cytosol]
   Genes: SLC36A1

1747. HMR_5051
   cysteine [lysosome] => cysteine [cytosol]
   Genes: SLC36A1
   Evidence: PMID 911815

1748. HMR_5052
   glutamine [lysosome] => glutamine [cytosol]
   Genes: SLC36A1
   Evidence: PMID 11311135, 11742806, 15280038, 16785209, 9829974

1749. HMR_5053
   glycine [lysosome] => glycine [cytosol]
   Genes: SLC36A1
   Evidence: PMID 16171773, 911815

1750. HMR_5054
   histidine [lysosome] => histidine [cytosol]
   Genes: SLC36A1
   Evidence: PMID 14770310, 11004451, 15465786, 16082501, 17466261, 7718542, 10049700, 10072483, 10391915, 10574970, 11311135, 11389679, 11557028, 11564694, 11742812, 11827462, 12117417, 12824232, 14574404, 7690540, 9751058, 9759917, 12883891, 16288981, 1904693, 4424190, 6432599, 9868191

1751. HMR_5055
   leucine [lysosome] => leucine [cytosol]
   Genes: SLC36A1
   Evidence: PMID 911815, 12930836, 16288981

1752. HMR_5056
   lysine [lysosome] => lysine [cytosol]
   Genes: SLC36A1
   Evidence: PMID 17466261, 7718542, 10049700, 10072483, 10391915, 10574970, 11004451, 11311135, 11389679, 11557028, 11564694, 11742812, 11827462, 12117417, 12824232, 14574404, 14770310, 7690540, 9751058, 9759917, 12883891, 16288981, 1904693, 4424190, 6432599, 9868191, 15465786, 16082501

1753. HMR_5057
   methionine [lysosome] => methionine [cytosol]
   Genes: SLC36A1
   Evidence: PMID 12930836, 16288981, 911815, 10049700, 10574970, 11389679, 11557028, 11564694, 12824232, 14574404

1754. HMR_5058
   phenylalanine [lysosome] => phenylalanine [cytosol]
   Genes: SLC36A1
   Evidence: PMID 10049700, 10574970, 11389679, 11557028, 11564694, 12824232, 14574404

1755. HMR_5059
   proline [lysosome] => proline [cytosol]
   Genes: SLC36A1
   Evidence: PMID 11004451, 911815

1756. HMR_5060
   serine [lysosome] => serine [cytosol]
   Genes: SLC36A1
   Evidence: PMID 11004451, 911815

1757. HMR_5061
   tryptophan [lysosome] => tryptophan [cytosol]
   Genes: SLC36A1

1758. HMR_5062
   tyrosine [lysosome] => tyrosine [cytosol]
   Genes: OCA2 or SLC36A1
   Evidence: PMID 12930836, 16288981, 911815, 10049700, 10574970, 11389679, 11557028, 11564694, 12824232, 14574404

1759. HMR_5063
   valine [lysosome] => valine [cytosol]
   Genes: SLC36A1

1760. HMR_5064
   alanine [lysosome] => alanine [cytosol]
   Genes: SLC36A1
   Evidence: PMID 4684694, 911815

1761. HMR_5065
   isoleucine [lysosome] => isoleucine [cytosol]
   Genes: SLC36A1
   Evidence: PMID 11004451, 11078698, 11311135, 11742806, 16785209, 911815

1762. HMR_5066
   threonine [lysosome] => threonine [cytosol]
   Genes: SLC36A1
   Evidence: PMID 911815

1763. HMR_5067
   glutamate [lysosome] => glutamate [cytosol]
   Genes: SLC36A1

1764. HMR_5226
   GM2A [cytosol] => GM2A [lysosome]

1765. HMR_5228
   apocytochrome-C [cytosol] => apocytochrome-C [lysosome]

1766. HMR_7196
   H+ [cytosol] + N-acetylneuraminate [cytosol] <=> H+ [lysosome] + N-acetylneuraminate [lysosome]
   Genes: SLC17A5

1767. HMR_7224
   heparan sulfate proteoglycan [extracellular] => heparan sulfate proteoglycan [lysosome]

1768. HMR_7374
   keratan sulfate I [extracellular] => keratan sulfate I [lysosome]

1769. HMR_7454
   keratan sulfate II (core 2-linked) [extracellular] => keratan sulfate II (core 2-linked) [lysosome]

1770. HMR_7483
   keratan sulfate II (core 4-linked) [extracellular] => keratan sulfate II (core 4-linked) [lysosome]

1771. HMR_7512
   chondroitin sulfate B - dermatan sulfate (IdoA2S-GalNAc4S) proteoglycan [extracellular] => chondroitin sulfate B - dermatan sulfate (IdoA2S-GalNAc4S) proteoglycan [lysosome]

1772. HMR_7524
   chondroitin sulfate C (GalNAc6S-GlcA) proteoglycan [extracellular] => chondroitin sulfate C (GalNAc6S-GlcA) proteoglycan [lysosome]

1773. HMR_7540
   chondroitin sulfate D (GlcNAc6S-GlcA2S) proteoglycan [extracellular] => chondroitin sulfate D (GlcNAc6S-GlcA2S) proteoglycan [lysosome]

1774. HMR_7556
   chondroitin sulfate E (GalNAc4,6diS-GlcA) proteoglycan [extracellular] => chondroitin sulfate E (GalNAc4,6diS-GlcA) proteoglycan [lysosome]

1775. HMR_7581
   PA6 [extracellular] => PA6 [lysosome]

1776. HMR_7584
   n2m2nmasn [extracellular] => n2m2nmasn [lysosome]

1777. HMR 7711
   AMP [cytosol] <=> AMP [lysosome]

1778. HMR 7720
   CMP [cytosol] <=> CMP [lysosome]

1779. HMR 7724
   dTMP [cytosol] <=> dTMP [lysosome]

1780. HMR_7730
   CoA [cytosol] <=> CoA [lysosome]

1781. HMR_7762
   H2O2 [cytosol] <=> H2O2 [lysosome]

1782. HMR_7799
   ATP [cytosol] + 4 H+ [cytosol] + H2O [cytosol] => ADP [cytosol] + 4 H+ [lysosome] + Pi [cytosol]
   Genes: ATP6V0A1 or ATP6V1H or ATP6AP1 or ATP6V0A4 or TCIRG1 or ATP6V0B or ATP6V0D2 or ATP6V0D1 or ATP6V0A2 or ATP6V0C

1783. HMR_7924
   10-formyl-THF-glu(7) [cytosol] => 10-formyl-THF-glu(7) [lysosome]

1784. HMR_8125
   heptaglutamyl-folate(DHF) [cytosol] => heptaglutamyl-folate(DHF) [lysosome]

1785. HMR_8127
   heptaglutamyl-folate(THF) [cytosol] => heptaglutamyl-folate(THF) [lysosome]

1786. HMR_8200
   alpha-GalNAc-globoside [cytosol] <=> alpha-GalNAc-globoside [lysosome]

1787. HMR_8208
   sulfatide galactocerebroside [cytosol] <=> sulfatide galactocerebroside [lysosome]

1788. HMR_8216
   digalactosylceramide [cytosol] <=> digalactosylceramide [lysosome]

1789. HMR 8590
   maltotriose [cytosol] <=> maltotriose [lysosome]

1790. HMR_8753
   methanol [cytosol] <=> methanol [lysosome]

1791. HMR_8887
   glucuronate [cytosol] + H+ [cytosol] <=> glucuronate [lysosome] + H+ [lysosome]
   Genes: SLC17A5

1792. HMR_8908
   H+ [cytosol] + L-iduronic acid [cytosol] <=> H+ [lysosome] + L-iduronic acid [lysosome]
   Genes: SLC17A5

1793. HMR_0612
   CDP-diacylglycerol-LD-PI pool [lysosome] => CDP-diacylglycerol-LD-PI pool [endoplasmic reticulum]

1794. HMR_5252
   PE-LD pool [lysosome] => PE-LD pool [endoplasmic reticulum]

1795. Transport of Lysophosphatidylethanolamine
   2 PE-LD pool [cytosol] <=> 2 PE-LD pool [endoplasmic reticulum]
   Genes: FABP1
   Evidence: PMID 9555061, 9054409, 9082452

1796. HMR_7284
   [protein]-L-asparagine [lysosome] <=> [protein]-L-asparagine [endoplasmic reticulum]

1797. HMR_0731
   ceramide pool [cytosol] => ceramide pool [Golgi apparatus]
   Genes: CERT1

1798. HMR_7201
   Xyl-L-Ser-[protein] [endoplasmic reticulum] => Xyl-L-Ser-[protein] [Golgi apparatus]

1799. HMR_7693
   CMP [Golgi apparatus] + CMP-N-acetylneuraminate [cytosol] <=> CMP [cytosol] + CMP-N-acetylneuraminate [Golgi apparatus]
   Genes: SLC35A1

1800. HMR_7733
   GDP-L-fucose [cytosol] + GMP [Golgi apparatus] <=> GDP-L-fucose [Golgi apparatus] + GMP [cytosol]
   Genes: SLC35C1

1801. HMR 7727
   GMP [cytosol] <=> GMP [lysosome]

1802. HMR_7740
   PAPS [cytosol] <=> PAPS [Golgi apparatus]
   Genes: SLC35B2

1803. HMR_7743
   GDP [cytosol] + H+ [cytosol] <=> GDP [Golgi apparatus] + H+ [Golgi apparatus]
   Genes: KPNA6 or XPO7 or XPO6

1804. HMR 8084
   cGMP [cytosol] <=> cGMP [Golgi apparatus]

1805. HMR 8086
   cAMP [cytosol] <=> cAMP [Golgi apparatus]

1806. HMR_8146
   glucosylceramide pool [cytosol] <=> glucosylceramide pool [Golgi apparatus]
   Genes: CERT1

1807. HMR_8193
   N-acetylgalactosamine [cytosol] <=> N-acetylgalactosamine [Golgi apparatus]

1808. HMR_8199
   alpha-GalNAc-globoside [cytosol] <=> alpha-GalNAc-globoside [Golgi apparatus]

1809. HMR_8207
   sulfatide galactocerebroside [cytosol] <=> sulfatide galactocerebroside [Golgi apparatus]

1810. HMR_8213
   digalactosylceramidesulfate [cytosol] <=> digalactosylceramidesulfate [Golgi apparatus]

1811. HMR 7432
   [protein]-L-serine [Golgi apparatus] <=> [protein]-L-serine [lysosome]

1812. HMR 7198
   [protein]-L-serine [lysosome] <=> [protein]-L-serine [endoplasmic reticulum]

1813. HMR_7307
   (alpha-D-mannosyl)8-beta-D-mannosyl-diacetylchitobiosyl-L-asparagine (protein) [endoplasmic reticulum] => (alpha-D-mannosyl)8-beta-D-mannosyl-diacetylchitobiosyl-L-asparagine (protein) [Golgi apparatus]

1814. HMR_1809
   5beta-cholestan-3alpha,7alpha,12alpha-triol [cytosol] <=> 5beta-cholestan-3alpha,7alpha,12alpha-triol [endoplasmic reticulum]

1815. HMR_0664
   TAG-LD pool [cytosol] <=> TAG-LD pool [endoplasmic reticulum]
   Genes: DAGLA or DAGLB
   Evidence: PMID 10856719

1816. HMR_0730
   ceramide pool [cytosol] <=> ceramide pool [endoplasmic reticulum]
   Genes: VAPA or CERT1 or VAPB or CSNK1G2 or PPM1L or PRKD1
   Evidence: PMID 10856719

1817. HMR_0768
   glucosylceramide pool [cytosol] => glucosylceramide pool [endoplasmic reticulum]
   Genes: CERT1
   Evidence: PMID 10856719

1818. HMR 0966
   5(S)-HETE [cytosol] => 5(S)-HETE [endoplasmic reticulum]

1819. HMR_1269
   10,11-dihydro-LTB4-CoA [cytosol] => 10,11-dihydro-LTB4-CoA [endoplasmic reticulum]

1820. Prostaglandin-Endoperoxide Synthase, EC 1.14.99.1
   2 H+ [cytosol] + prostaglandin G1 [cytosol] <=> H2O [endoplasmic reticulum] + prostaglandin H1 [cytosol]
   Genes: PTGS2 or PTGS1

1821. HMR_2554
   leukotriene B5 [cytosol] <=> leukotriene B5 [endoplasmic reticulum]

1822. HMR_4856
   glucose-6-phosphate [cytosol] <=> glucose-6-phosphate [endoplasmic reticulum]
   Genes: GPI or SLC37A4
   Evidence: PMID 11879177, 12062448

1823. HMR_4878
   UDP-glucose [cytosol] <=> UDP-glucose [endoplasmic reticulum]
   Evidence: PMID 7050120

1824. HMR_4881
   UDP-N-acetylglucosamine [cytosol] + UMP [endoplasmic reticulum] => UDP-N-acetylglucosamine [endoplasmic reticulum] + UMP [cytosol]
   Genes: SLC35D2
   Evidence: PMID 12759756, 17466261, 9759482

1825. HMR 7715
   UMP [cytosol] <=> UMP [lysosome]

1826. HMR_0917
   UMP [cytosol] => UMP [Golgi apparatus]

1827. HMR_0918
   UDP-galactose [cytosol] + UMP [Golgi apparatus] <=> UDP-galactose [Golgi apparatus] + UMP [cytosol]
   Genes: SLC35A3 or SLC35D2 or SLC35B4

1828. HMR_4125
   UDP-xylose [cytosol] + UMP [Golgi apparatus] <=> UDP-xylose [Golgi apparatus] + UMP [cytosol]
   Genes: SLC35B4

1829. HMR_7204
   UDP-glucuronate [cytosol] + UMP [Golgi apparatus] <=> UDP-glucuronate [Golgi apparatus] + UMP [cytosol]

1830. HMR_7433
   UDP-N-acetyl-D-galactosamine [cytosol] + UMP [Golgi apparatus] <=> UDP-N-acetyl-D-galactosamine [Golgi apparatus] + UMP [cytosol]
   Genes: SLC35A2

1831. HMR_7434
   UDP-N-acetylglucosamine [cytosol] + UMP [Golgi apparatus] <=> UDP-N-acetylglucosamine [Golgi apparatus] + UMP [cytosol]
   Genes: SLC35D2

1832. HMR_4880
   UDP-glucuronate [cytosol] + UMP [endoplasmic reticulum] <=> UDP-glucuronate [endoplasmic reticulum] + UMP [cytosol]
   Genes: SLC35D1
   Evidence: PMID 9759482

1833. HMR_4906
   ADP [endoplasmic reticulum] + ATP [cytosol] => ADP [cytosol] + ATP [endoplasmic reticulum]
   Genes: NME1-NME2 or NME3 or NME4 or NME5 or NME7 or AK9 or NME6 or NME1 or NME2
   Evidence: PMID 1459, 18406340, 8132483, 14598172

1834. HMR_5342
   H+ [cytosol] + Pi [cytosol] <=> H+ [endoplasmic reticulum] + Pi [endoplasmic reticulum]
   Genes: SLC17A7 or SLC17A3
   Evidence: PMID 8691743

1835. HMR 6385
   UDP-galactose [cytosol] + UMP [endoplasmic reticulum] => UDP-galactose [endoplasmic reticulum] + UMP [cytosol]
   Genes: SLC35A2
   Evidence: PMID 12759756

1836. HMR_6386
   glucose-6-phosphate [cytosol] + Pi [endoplasmic reticulum] => glucose-6-phosphate [endoplasmic reticulum] + Pi [cytosol]
   Genes: SLC37A4
   Evidence: PMID 12811562

Subsystem: Transport reactions